One subsystem of Model Exported from COBRA Toolbox (emilpaulitz/PCM), a genome-scale metabolic model of Arabidopsis thaliana: 5 reactions and 3 genes.

- Adenosine 5-triphosphate + H+, proton + dCDP ⇌ Adenosine 5-diphosphate + dCTP in the chloroplast. ATP:dCDP phosphotransferase (EC 2.7.4.6), encoded by NDPK3 or NDPK2 or AT4G23900. Rhea 27678, 27679; KEGG R02326; MetaNetX MNXR101939.
- Adenosine 5-triphosphate + H+, proton + dTDP ⇌ Adenosine 5-diphosphate + dTTP in the chloroplast. ATP:dTDP phosphotransferase (EC 2.7.4.6), encoded by NDPK3 or NDPK2 or AT4G23900. Rhea 27682, 27683; KEGG R02093; MetaNetX MNXR101937.
- Adenosine 5-triphosphate + dUDP ⇌ Adenosine 5-diphosphate + dUTP in the chloroplast. ATP:dUDP phosphotransferase (EC 2.7.4.6), encoded by NDPK3 or NDPK2 or AT4G23900. Rhea 28582, 28583; KEGG R02331; MetaNetX MNXR101938.
- H2O, water + H+, proton + dUTP → Diphosphate, Pyrophosphate + dUMP in the chloroplast. dUTP nucleotidohydrolase (EC 3.6.1.23), encoded by unknown gene. Rhea 10248, 10249; KEGG R02100; MetaNetX MNXR97822. Evidence and GPR from Uniprot or BRENDA
- Adenosine 5-triphosphate + H+, proton + dTMP → Adenosine 5-diphosphate + dTDP in the chloroplast. ATP:dTMP phosphotransferase (EC 2.7.4.12, 2.7.4.9), no gene assigned. Rhea 13517, 13518; KEGG R02094; MetaNetX MNXR97804. Imported from aragem model, gpr from Uniprot

Subsystem: MetaCyc:pyrimidine deoxyribonucleotides de novo biosynthesis I